One subsystem of AGORA2 Streptococcus agalactiae BSU133, a genome-scale metabolic model of Streptococcus agalactiae BSU133, version 2.01: 4 reactions and 8 genes.

- Adenine + 5-Phospho-alpha-D-ribose 1-diphosphate => AMP + Diphosphate in the cytosol. Adenine Phosphoribosyltransferase (EC 2.4.2.7, 2.4.2.8), encoded by SAG0103_RS118415 or WP_000365344.1.
- Guanine + 5-Phospho-alpha-D-ribose 1-diphosphate => GMP + Diphosphate in the cytosol. Guanine Phosphoribosyltransferase (EC 2.4.2.22, 2.4.2.7, 2.4.2.8), encoded by SAG0103_RS118635 or hpt.
- Hypoxanthine + 5-Phospho-alpha-D-ribose 1-diphosphate => IMP + Diphosphate in the cytosol. Hypoxanthine Phosphoribosyltransferase (Hypoxanthine) (EC 2.4.2.8), encoded by SAG0103_RS118635 or hpt.
- 5-Phospho-alpha-D-ribose 1-diphosphate + uracil => Diphosphate + UMP in the cytosol. uracil phosphoribosyltransferase (EC 2.4.2.9), encoded by SAG0103_RS114860 and (QOR44_RS02145 or SAG0103_RS111195 or SAG0103_RS114860 or upp).

Genes: SAG0103_RS118415, WP_000365344.1, SAG0103_RS118635, hpt, SAG0103_RS114860, QOR44_RS02145, SAG0103_RS111195, upp

Subsystem: Nucleotide salvage pathway